Co-Culture Model (esig626/Metabolic_Networks): Lysine metabolism
Organism: an organism or community that the file does not name
3 reactions.
The model file names no subsystems; reactions are grouped by the subsystem or pathway that their identifiers have in BiGG, VMH, KEGG or MetaCyc, so a group may be only a fragment of its pathway.

reaction | equation | compartment | EC | gene rule | PMID
GHMT3m: Glycine hydroxymethyltransferase, mitochondrial | 3-Hydroxy-N6,N6,N6-trimethyl-L-lysine + H+ <=> 4-Trimethylammoniobutanal + Glycine | mitochondrion | 4.1.2.- | - | -
SACCD3m: Saccharopine dehydrogenase (NADP, L-lysine forming), mitochondrial | 2-Oxoglutarate + H+ + L-Lysine + NADPH <=> H2O + NADP+ + L Saccharopine C11H19N2O6 | mitochondrion | 1.5.1.8 | - | -
SACCD4m: Saccharopine dehydrogenase (NAD, L-glutamate forming), mitochondrial | H2O + NADP+ + L Saccharopine C11H19N2O6 <=> L 2 Aminoadipate 6 semialdehyde C6H11NO3 + L-Glutamate + H+ + NADPH | mitochondrion | 1.5.1.10, 1.5.1.9 | - | -